A KEGG organism pathway
Organism: Escherichia coli O104:H4 2009EL-2071 (EAEC) (Prokaryotes > Bacteria > Enterobacteria > Escherichia)
Derived from the reference map by orthology, which does not show that the pathway is active here.

## Reaction sequence 1
1) 3-Phospho-D-glycerate => 3-Phosphonooxypyruvate. 3-Phospho-D-glycerate + NAD+ <=> 3-Phosphonooxypyruvate + NADH + H+ (R01513, EC 1.1.1.95). Catalysed by D-3-phosphoglycerate dehydrogenase / 2-oxoglutarate reductase: O3O_20745.
2) 3-Phosphonooxypyruvate => O-Phospho-L-serine. O-Phospho-L-serine + 2-Oxoglutarate <=> 3-Phosphonooxypyruvate + L-Glutamate (R04173, EC 2.6.1.52). Catalysed by phosphoserine aminotransferase: O3O_08475.
3) O-Phospho-L-serine => L-Serine. O-Phospho-L-serine + H2O <=> L-Serine + Orthophosphate (R00582, EC 3.1.3.3). Catalysed by phosphoserine phosphatase: serB (O3O_03775).

## Reaction sequence 2 (genes listed for only part of it)
1) Formaldehyde => Glycerone. Reaction R01440. No gene is listed for this step.
2) Glycerone => Glycerone phosphate. Reaction R01011. No gene is listed for this step.
3) Glycerone phosphate <=> D-Fructose 1,6-bisphosphate. D-Fructose 1,6-bisphosphate <=> Glycerone phosphate + D-Glyceraldehyde 3-phosphate (R01068, EC 4.1.2.13). Catalysed by fructose-bisphosphate aldolase, class II: O3O_20805; fructose-bisphosphate aldolase, class I: O3O_16660.
4) D-Fructose 1,6-bisphosphate => D-Fructose 6-phosphate. D-Fructose 1,6-bisphosphate + H2O <=> D-Fructose 6-phosphate + Orthophosphate (R00762, EC 3.1.3.11). Catalysed by fructose-1,6-bisphosphatase II: glpX (O3O_01100), O3O_20855; fructose-1,6-bisphosphatase I: O3O_02905.

## Further reactions
Glycine => L-Serine. 5,10-Methylenetetrahydrofolate + Glycine + H2O <=> Tetrahydrofolate + L-Serine (R00945, EC 2.1.2.1). Catalysed by glycine hydroxymethyltransferase: glyA (O3O_18990).
2-Phospho-D-glycerate <=> Phosphoenolpyruvate. 2-Phospho-D-glycerate <=> Phosphoenolpyruvate + H2O (R00658, EC 4.2.1.11). Catalysed by enolase 1/2/3: eno (O3O_20035).
Phosphoenolpyruvate => Oxaloacetate. Orthophosphate + Oxaloacetate <=> H2O + Phosphoenolpyruvate + CO2 (R00345, EC 4.1.1.31). Catalysed by phosphoenolpyruvate carboxylase: O3O_01295.
Oxaloacetate => (S)-Malate. (S)-Malate + NAD+ <=> Oxaloacetate + NADH + H+ (R00342, EC 1.1.1.37). Catalysed by malate dehydrogenase: O3O_22860.
Acetate <=> Acetyl phosphate. ATP + Acetate <=> ADP + Acetyl phosphate (R00315, EC 2.7.2.1). Catalysed by acetate kinase: O3O_17620.
Acetyl phosphate <=> Acetyl-CoA. Acetyl-CoA + Orthophosphate <=> CoA + Acetyl phosphate (R00230, EC 2.3.1.8). Catalysed by phosphate acetyltransferase: O3O_17625.
Acetate <=> Acetyl-CoA. ATP + Acetate + CoA <=> AMP + Diphosphate + Acetyl-CoA (R00235, EC 6.2.1.1). Catalysed by acetyl-CoA synthetase: O3O_01850.
(2R)-3-Sulfolactate => 3-Sulfopyruvate. (2R)-3-Sulfolactate + NAD+ <=> 3-Sulfopyruvate + NADH + H+ (R07136, EC 1.1.1.37). Catalysed by malate dehydrogenase: O3O_22860.
D-Fructose 6-phosphate => D-Fructose 1,6-bisphosphate. ATP + D-Fructose 6-phosphate <=> ADP + D-Fructose 1,6-bisphosphate (R00756, EC 2.7.1.11). Catalysed by 6-phosphofructokinase 1: O3O_01055; 6-phosphofructokinase 2: O3O_14265.
L-Serine => 5,10-Methylenetetrahydromethanopterin. L-Serine + 5,6,7,8-Tetrahydromethanopterin <=> 5,10-Methylenetetrahydromethanopterin + Glycine + H2O (R09099, EC 2.1.2.1). Catalysed by glycine hydroxymethyltransferase: glyA.
2-Phospho-D-glycerate <=> 3-Phospho-D-glycerate (R01518, EC 5.4.2.11, 5.4.2.12). Catalysed by 2,3-bisphosphoglycerate-dependent phosphoglycerate mutase: gpmA (O3O_07395); 2,3-bisphosphoglycerate-independent phosphoglycerate mutase: O3O_24905; 2,3-bisphosphoglycerate-dependent phosphoglycerate mutase: O3O_03810.
Formate => CO2. Formate + NAD+ <=> H+ + CO2 + NADH (R00519, EC 1.17.1.9). Catalysed by formate dehydrogenase major subunit: O3O_00945, O3O_00940; formate dehydrogenase iron-sulfur subunit: O3O_00935; formate dehydrogenase subunit gamma: O3O_00930.
CO2 => Formate. CO2 + Hydrogen <=> Formate (R12754, EC 1.17.98.5). Catalysed by formate dehydrogenase (hydrogenase) / hydrogen-dependent carbon dioxide reductase: O3O_01905, O3O_01900.
Pyruvate => Phosphoenolpyruvate. ATP + Pyruvate + H2O <=> AMP + Phosphoenolpyruvate + Orthophosphate (R00199, EC 2.7.9.2). Catalysed by pyruvate, water dikinase: O3O_13915.
S-(Hydroxymethyl)glutathione => S-Formylglutathione. S-(Hydroxymethyl)glutathione + NAD+ <=> S-Formylglutathione + NADH + H+ (R06983, EC 1.1.1.284). Catalysed by S-(hydroxymethyl)glutathione dehydrogenase / alcohol dehydrogenase: O3O_05600.
S-Formylglutathione => Formate. S-Formylglutathione + H2O <=> Formate + Glutathione (R00527, EC 3.1.2.12). Catalysed by S-formylglutathione hydrolase: O3O_16960, O3O_05595.
Trimethylamine N-oxide => Trimethylamine. Trimethylamine + 2 Ferricytochrome c + H2O <=> Trimethylamine N-oxide + 2 Ferrocytochrome c + 2 H+ (R02560, EC 1.7.2.3). Catalysed by trimethylamine-N-oxide reductase (cytochrome c): O3O_08940; trimethylamine-N-oxide reductase (cytochrome c): O3O_15385.

## Other genes on the map
O3O_08935: trimethylamine N-oxide reductase cytochrome c-type subunit [K03532]
torD (O3O_08945): chaperone protein TorD [K03533]
O3O_15390: TMAO reductase III (TorYZ), cytochrome c-type subunit TorY [K07821]

The pathway described above: Methane metabolism - Escherichia coli O104:H4 2009EL-2071 (EAEC)
KEGG pathway eso00680
Class: Metabolism > Energy metabolism

## Modules complete in this genome
Serine biosynthesis, glycerate-3P => serine (M00020)
